Cardiolipin Biosynthesis CL(20:2(11Z,14Z)/16:0/14:0/20:2(11Z,14Z)) (PW222310)

Organism: Homo sapiens
Category: Metabolic

Reactions among these elements:
1. Dihydroxyacetone phosphate + NADH => Glycerol 3-phosphate + NAD; catalyst: Glycerol-3-phosphate dehydrogenase [NAD(+)], cytoplasmic (GPD1)
2. Eicosadienoyl-CoA + Glycerol 3-phosphate => Coenzyme A + LysoPA(20:2(11Z,14Z)/0:0); catalyst: Glycerol-3-phosphate acyltransferase (GPAM)

Proteins:
Glycerol-3-phosphate dehydrogenase [NAD(+)], cytoplasmic (GPD1, P21695); 1-Acyl-sn-glycerol-3-phosphate acyltransferase epsilon (AGPAT5, Q9NUQ2); Phosphatidate cytidylyltransferase 2 (CDS2, O95674); CDP-diacylglycerol--glycerol-3-phosphate 3-phosphatidyltransferase, mitochondrial (PGS1, Q32NB8); Phosphatidylglycerophosphatase and protein-tyrosine phosphatase 1 (PTPMT1, Q8WUK0); Cardiolipin synthase (CRLS1, Q9UJA2); Glycerol-3-phosphate acyltransferase

Genes in the diagram:
GPAM

Metabolites:
Coenzyme A; Cytidine monophosphate; Cytidine triphosphate; Dihydroxyacetone phosphate; Eicosadienoyl-CoA; Glycerol 3-phosphate; Hydrogen Ion; LysoPA(20:2(11Z,14Z)/0:0); NAD; NADH; PA(20:2(11Z,14Z)/16:0); PG(16:0/16:0); Phosphate; Pyrophosphate; Water

Description:
Cardiolipin (CL) is an important component of the inner mitochondrial membrane where it constitutes about 20% of the total lipid composition. It is essential for the optimal function of numerous enzymes that are involved in mitochondrial energy metabolism (Wikipedia). Cardiolipin biosynthesis occurs mainly in the mitochondria, but there also exists an alternative synthesis route for CDP-diacylglycerol that takes place in the endoplasmic reticulum. This second route may supplement this pathway. All membrane-localized enzymes are coloured dark green in the image. First, dihydroxyacetone phosphate (or glycerone phosphate) from glycolysis is used by the cytosolic enzyme glycerol-3-phosphate dehydrogenase [NAD(+)] to synthesize sn-glycerol 3-phosphate. Second, the mitochondrial outer membrane enzyme glycerol-3-phosphate acyltransferase esterifies an acyl-group to the sn-1 position of sn-glycerol 3-phosphate to form 1-acyl-sn-glycerol 3-phosphate (lysophosphatidic acid or LPA). Third, the enzyme 1-acyl-sn-glycerol-3-phosphate acyltransferase converts LPA into phosphatidic acid (PA or 1,2-diacyl-sn-glycerol 3-phosphate) by esterifying an acyl-group to the sn-2 position of the glycerol backbone. PA is then transferred to the inner mitochondrial membrane to continue cardiolipin synthesis. Fourth, magnesium-dependent phosphatidate cytidylyltransferase catalyzes the conversion of PA into CDP-diacylglycerol. Fifth, CDP-diacylglycerol--glycerol-3-phosphate 3-phosphatidyltransferase synthesizes phosphatidylglycerophosphate (PGP). Sixth, phosphatidylglycerophosphatase and protein-tyrosine phosphatase dephosphorylates PGP to form phosphatidylglycerol (PG). Last, cardiolipin synthase catalyzes the synthesis of cardiolipin by transferring a phosphatidyl group from a second CDP-diacylglycerol to PG. It requires a divalent metal cation cofactor.

References:
PMID 16678169, PMID 21173190, PMID 22409430, PMID 18238778, PMID 16460752